One subsystem of 1502.338 (emmamglass/PATHGENN), a genome-scale metabolic model of Clostridium perfringens: 15 reactions and 33 genes.
The model file names no subsystems; reactions are grouped by the subsystem or pathway that their identifiers have in BiGG, VMH, KEGG or MetaCyc, so a group may be only a fragment of its pathway.
The model names genes by KEGG entries, such as cpe:CPE2629. These are probably homologs, not this organism's own genes.

reaction | equation | compartment | EC | gene rule | PMID
Protein-N(pai)-phosphohistidine:sugar N(pai)-phosphotransferase | beta-D-Mannose + Protein N-pros-phosphohistidine <=> D-mannose-6-phosphate + Protein histidine | cytosol | 2.7.1.69 | cpe:CPE2629 or lzh:D1B17_12095 or cpe:CPE0323 or cpe:CPE2630 or cpe:CPE0320 or cpf:CPF_2967 or cpf:CPF_0818 or cpf:CPF_0820 or cpe:CPE0322 or cpe:CPE0822 or cpf:CPF_2968 | -
D-mannose-6-phosphate aldose-ketose-isomerase | D-mannose-6-phosphate <=> 6-O-phosphonato-beta-D-fructofuranose | cytosol | 5.3.1.8 | cpe:CPE1187 | -
Diphosphate:Beta-D-Fructose-6-Phosphate 1-Phosphotransferase | 6-O-phosphonato-beta-D-fructofuranose + PPi <=> Phosphate + H+ + 1,6-di-O-phosphonato-beta-D-fructofuranose | cytosol | 2.7.1.90 | cpr:CPR_1446 or cpe:CPE1185 | -
ATP:D-fructose 6-phosphotransferase | D-Fructose + ATP <=> ADP + H+ + 6-O-phosphonato-beta-D-fructofuranose | cytosol | 2.7.1.1, 2.7.1.4 | cpr:CPR_1510 | -
Protein-N(pai)-phosphohistidine:sugar N(pai)-phosphotransferase | D-Mannitol + Protein N-pros-phosphohistidine <=> 1-O-phosphonato-D-mannitol + Protein histidine | cytosol | 2.7.1.69 | dat:HRM2_08670 | -
Protein-N(pai)-phosphohistidine:sugar N(pai)-phosphotransferase | D-Fructose + Protein N-pros-phosphohistidine <=> D-fructose-1-phosphate + Protein histidine | cytosol | 2.7.1.69 | mhaq:WC39_04125 or cpe:CPE0584 or bto:WQG_5350 | -
D-Fructose 1-phosphate D-glyceraldehyde-3-phosphate-lyase | D-fructose-1-phosphate <=> D-Glyceraldehyde + Glycerone-phosphate | cytosol | 4.1.2.13 | cpe:CPE0086 or cpe:CPE1350 | -
L-Fuculose-1-Phosphate Lactaldehyde-Lyase | L-Fuculose1-phosphate <=> L-Lactaldehyde + Glycerone-phosphate | cytosol | 4.1.2.17 | cpe:CPE0319 | -
ATP:D-glyceraldehyde 3-phosphotransferase | ATP + D-Glyceraldehyde <=> ADP + H+ + Glyceraldehyde3-phosphate | cytosol | 2.7.1.28 | cpf:CPF_0095 | -
Fructose-1-Phosphate Kinase | ATP + D-fructose-1-phosphate <=> ADP + H+ + D-fructose-1,6-bisphosphate | cytosol | 2.7.1.56 | cpe:CPE0585 | -
Mannose-1-Phosphate Guanylyltransferase | D-Mannose1-phosphate + GTP => PPi + GDP-mannose | cytosol | 2.7.7.13 | cpr:CPR_2294 or ful:C4N20_04100 or roc:HF520_10720 or cpf:CPF_2607 | -
D-Allose-6-Phosphate Aldose-Ketose-Isomerase | D-Allose 6-phosphate <=> Allulose 6-phosphate | cytosol | 5.3.1.- | cpe:CPE2198 or pcay:FRD00_24375 | -
L-Fucose Aldose-Ketose-Isomerase | L-Fucose <=> L-Fuculose | cytosol | 5.3.1.25, 5.3.1.3 | cpe:CPE0318 | -
ATP:L-fuculose 1-phosphotransferase | L-Fuculose + ATP <=> L-Fuculose1-phosphate + ADP + H+ | cytosol | 2.7.1.51 | cpe:CPE0317 | -
beta-D-Fructan fructohydrolase | Levan + H2O <=> D-Fructose | cytosol | 3.2.1.80 | cpat:CLPA_c07400 | -

Genes: cpe:CPE2629, lzh:D1B17_12095, cpe:CPE0323, cpe:CPE2630, cpe:CPE0320, cpf:CPF_2967, cpf:CPF_0818, cpf:CPF_0820, cpe:CPE0322, cpe:CPE0822, cpf:CPF_2968, cpe:CPE0086, cpe:CPE1350, cpr:CPR_1446, cpe:CPE1185, cpf:CPF_0095, cpe:CPE0317, cpr:CPR_1510, cpr:CPR_2294, ful:C4N20_04100, roc:HF520_10720, cpf:CPF_2607, cpe:CPE0319, cpe:CPE2198, pcay:FRD00_24375, dat:HRM2_08670, mhaq:WC39_04125, cpe:CPE0584, bto:WQG_5350, cpe:CPE0318, cpe:CPE0585, cpe:CPE1187, cpat:CLPA_c07400

Subsystem: Fructose and mannose metabolism